EMBL GEMs Paludibacter propionicigenes WB4: Murein Biosynthesis
Organism: Paludibacter propionicigenes WB4
12 reactions and 5 genes.
The model file names no subsystems; reactions are grouped by the subsystem or pathway that their identifiers have in BiGG, VMH, KEGG or MetaCyc, so a group may be only a fragment of its pathway.

- H2O + Two linked disacharide pentapeptide and tripeptide murein units (uncrosslinked, middle of chain) => D-Alanine + Two linked disacharide tetrapeptide and tripeptide murein units (uncrosslinked, middle of chain) in the periplasm. Murein D,D-carboxypeptidase (murein5p3p) (periplasm) (EC 3.4.16.4), encoded by WP_013445175.1.
- H2O + Two linked disacharide tetrapeptide and tripeptide murein units (uncrosslinked, middle of chain) => D-Alanine + Two linked disacharide tripeptide murein units (uncrosslinked, middle of chain) in the periplasm. Murein L,D-carboxypeptidase (murein4p3p) (periplasm) (EC 3.4.17.13), no gene assigned.
- 2 Undecaprenyl-diphospho-N-acetylmuramoyl-(N-acetylglucosamine)-L-ala-D-glu-meso-2,6-diaminopimeloyl-D-ala-D-ala [cytosol] => 2 H+ [cytosol] + 2 Undecaprenyl diphosphate [cytosol] + Two linked disacharide pentapeptide murein units (uncrosslinked, middle of chain) [periplasm]. Murein polymerizing transglycosylase, encoded by WP_013443691.1 or WP_013444754.1 or WP_013445019.1.
- Two linked disacharide pentapeptide murein units (uncrosslinked, middle of chain) => D-Alanine + Two disacharide linked murein units, pentapeptide crosslinked tetrapeptide (A2pm->D-ala) (middle of chain) in the periplasm. Murein crosslinking transpeptidase 1A:(A2pm->D-ala) (periplasm), encoded by WP_013443691.1 or WP_013445566.1.
- H2O + Two disacharide linked murein units, pentapeptide crosslinked tetrapeptide (A2pm->D-ala) (middle of chain) => D-Alanine + Two disacharide linked murein units, tetrapeptide corsslinked tetrapeptide (A2pm->D-ala) (middle of chain) in the periplasm. Murein D,D-carboxypeptidase (murein5px4p) (periplasm) (EC 3.4.16.4), encoded by WP_013445175.1.
- Two linked disacharide pentapeptide murein units (uncrosslinked, middle of chain) => D-Alanyl-D-alanine + Two disacharide linked murein units, pentapeptide corsslinked tripeptide (A2pm->A2pm) (middle of chain) in the periplasm. Murein crosslinking transpeptidase 1B:(A2pm->A2pm) (periplasm), encoded by WP_013443691.1 or WP_013445566.1.
- H2O + Two linked disacharide pentapeptide murein units (uncrosslinked, middle of chain) => D-Alanine + Two linked disacharide pentapeptide and tetrapeptide murein units (uncrosslinked, middle of chain) in the periplasm. Murein D,D-carboxypeptidase (murein5p5p) (periplasm) (EC 3.4.16.4), encoded by WP_013445175.1.
- H2O + Two linked disacharide pentapeptide and tetrapeptide murein units (uncrosslinked, middle of chain) => D-Alanine + Two linked disacharide tetrapeptide murein units (uncrosslinked, middle of chain) in the periplasm. Murein D,D-carboxypeptidase (murein5p4p) (periplasm) (EC 3.4.16.4), encoded by WP_013445175.1.
- H2O + Two linked disacharide tetrapeptide murein units (uncrosslinked, middle of chain) => D-Alanine + Two linked disacharide tetrapeptide and tripeptide murein units (uncrosslinked, middle of chain) in the periplasm. Murein L,D-carboxypeptidase (murein4p4p) (periplasm) (EC 3.4.17.13), no gene assigned.
- Undecaprenyl-diphospho-N-acetylmuramoyl-(N-acetylglucosamine)-L-ala-D-glu-meso-2,6-diaminopimeloyl-D-ala-D-ala [cytosol] + Two linked disacharide pentapeptide murein units (uncrosslinked, middle of chain) [periplasm] => H+ [cytosol] + Undecaprenyl diphosphate [cytosol] + Three linked disacharide pentapeptide murein units (uncrosslinked, middle of chain) [periplasm]. Murein polymerizing transglycosylase 2 (three linked units), encoded by WP_013443691.1.
- Three linked disacharide pentapeptide murein units (uncrosslinked, middle of chain) => 2 D-Alanine + Three disacharide linked murein units (pentapeptide crosslinked tetrapeptide (A2pm->D-ala) tetrapeptide corsslinked tetrapeptide (A2pm->D-ala)) (middle of chain) in the periplasm. Murein crosslinking transpeptidase 1A:(A2pm->D-ala) (periplasm), encoded by WP_013443691.1 or WP_013445566.1.
- H2O + Three disacharide linked murein units (pentapeptide crosslinked tetrapeptide (A2pm->D-ala) tetrapeptide corsslinked tetrapeptide (A2pm->D-ala)) (middle of chain) => D-Alanine + Three disacharide linked murein units (tetrapeptide crosslinked tetrapeptide (A2pm->D-ala) & tetrapeptide corsslinked tetrapeptide (A2pm->D-ala)) (middle of chain) in the periplasm. Murein D,D-carboxypeptidase (murein5px4px4p) (periplasm) (EC 3.4.16.4), encoded by WP_013445175.1.

Genes: WP_013443691.1, WP_013445566.1, WP_013445175.1, WP_013444754.1, WP_013445019.1